One subsystem of AGORA2 Turicibacter sanguinis PC909, a genome-scale metabolic model of Turicibacter sanguinis PC909, version 2.01: 14 reactions and 11 genes.

reaction | equation | compartment | EC | gene rule | PMID
1-deoxy-D-xylulose 5-phosphate synthase | Glyceraldehyde 3-phosphate + H+ + Pyruvate => CO2 + 1-deoxy-D-xylulose 5-phosphate | cytosol | 4.1.3.37 | CUW_RS02670 or CUW_RS12105 | -
1-deoxy-D-xylulose reductoisomerase, reversible | 1-deoxy-D-xylulose 5-phosphate + H+ + NADPH <=> 2-C-methyl-D-erythritol 4-phosphate + NADP+ | cytosol | 1.1.1.267 | CUW_RS14490 | -
2-C-methyl-D-erythritol 4-phosphate cytidylyltransferase | 2-C-methyl-D-erythritol 4-phosphate + CTP + H+ => 4-(cytidine 5-diphospho)-2-C-methyl-D-erythritol + Diphosphate | cytosol | 2.7.7.60 | CUW_RS06250 | -
4-(cytidine 5-diphospho)-2-C-methyl-D-erythritol kinase | 4-(cytidine 5-diphospho)-2-C-methyl-D-erythritol + ATP => 2-phospho-4-(cytidine 5-diphospho)-2-C-methyl-D-erythritol + ADP + H+ | cytosol | 2.7.1.148 | CUW_RS08960 | -
2-C-methyl-D-erythritol 2,4-cyclodiphosphate synthase | 2-phospho-4-(cytidine 5-diphospho)-2-C-methyl-D-erythritol => 2-C-methyl-D-erythritol 2,4-cyclodiphosphate + CMP | cytosol | 4.6.1.12 | CUW_RS06275 | -
2C-methyl-D-erythritol 2,4 cyclodiphosphate dehydratase | 2-C-methyl-D-erythritol 2,4-cyclodiphosphate + NADH => 1-hydroxy-2-methyl-2-(E)-butenyl 4-diphosphate + H2O + NAD+ | cytosol | 1.17.7.1 | CUW_RS13220 | -
1-hydroxy-2-methyl-2-(E)-butenyl 4-diphosphate reductase (dmpp) | 1-hydroxy-2-methyl-2-(E)-butenyl 4-diphosphate + H+ + NADH => Dimethylallyl diphosphate + H2O + NAD+ | cytosol | 1.17.1.2 | CUW_RS02240 | -
4-hydroxy-3-methylbut-2-enyl diphosphate reductase (NADP), reversible | 1-hydroxy-2-methyl-2-(E)-butenyl 4-diphosphate + H+ + NADPH <=> Dimethylallyl diphosphate + H2O + NADP+ | cytosol | 1.17.1.2 | CUW_RS02240 | -
1-hydroxy-2-methyl-2-(E)-butenyl 4-diphosphate reductase (ipdp) | 1-hydroxy-2-methyl-2-(E)-butenyl 4-diphosphate + H+ + NADH => H2O + Isopentenyl diphosphate + NAD+ | cytosol | 1.17.1.2 | CUW_RS02240 | -
geranylgeranyltranstransferase | 2-trans,6-trans,10-trans-geranylgeranyl diphosphate(3-) + Isopentenyl diphosphate => all-trans-Pentaprenyl diphosphate + Diphosphate | cytosol | 2.5.1.81 | (CUW_RS08880 or CUW_RS10055) or CUW_RS08895 | -
trans-pentaprenyltranstransferase | Isopentenyl diphosphate + all-trans-Pentaprenyl diphosphate => all-trans-Hexaprenyl diphosphate + Diphosphate | cytosol | 2.5.1.90 | (CUW_RS08880 or CUW_RS10055) or CUW_RS08895 | -
trans-hexaprenyltranstransferase | all-trans-Hexaprenyl diphosphate + Isopentenyl diphosphate => all-trans-Heptaprenyl diphosphate + Diphosphate | cytosol | 2.5.1.30 | CUW_RS08895 and (CUW_RS08880 or CUW_RS10055) | -
all-trans-Heptaprenyltransferase | all-trans-Heptaprenyl diphosphate + Isopentenyl diphosphate => all-trans-Octaprenyl diphosphate + Diphosphate | cytosol | 2.5.1.90 | - | -
isopentenyl-diphosphateNAD(P)+ oxidoreductase | 1-hydroxy-2-methyl-2-(E)-butenyl 4-diphosphate + H+ + NADPH => H2O + Isopentenyl diphosphate + NADP+ | cytosol | 1.17.1.2 | CUW_RS02240 | -

Genes: CUW_RS08960, CUW_RS02240, CUW_RS14490, CUW_RS02670, CUW_RS12105, CUW_RS08880, CUW_RS10055, CUW_RS08895, CUW_RS13220, CUW_RS06275, CUW_RS06250

Subsystem: Terpenoid backbone biosynthesis